Biotin metabolism in Capnocytophaga ochracea DSM 7271
Subsystem of AGORA2 Capnocytophaga ochracea DSM 7271, a genome-scale metabolic model of Capnocytophaga ochracea DSM 7271, version 2.01. It holds 16 reactions and 7 genes.

reaction | equation | compartment | EC | gene rule | PMID
AOXSr: 8-amino-7-oxononanoate synthase | L-alanine + H+ + Pimeloyl-CoA ⇌ 8-Amino-7-oxononanoate + CO2 + CoA | cytosol | 2.3.1.47 | - | -
AMAOTr: adenosylmethionine-8-amino-7-oxononanoate transaminase | 8-Amino-7-oxononanoate + S-Adenosyl-L-methionine ⇌ S-Adenosyl-4-methylthio-2-oxobutanoate + 7,8-Diaminononanoate | cytosol | 2.6.1.62 | 521097.5.2139.peg | -
DBTS: dethiobiotin synthase | ATP + CO2 + 7,8-Diaminononanoate → ADP + Dethiobiotin + 3 H+ + phosphate | cytosol | 6.3.3.3 | 521097.5.1669.peg | -
BTS4: Biotin synthase | S-Adenosyl-L-methionine + Dethiobiotin + Sulfur → Biotin + 5-Deoxyadenosine + H+ + L-methionine | cytosol | 2.8.1.6 | 521097.5.1389.peg | -
AOXSr2: 8-amino-7-oxononanoate synthase (pimeloyl-ACP) | L-alanine + H+ + Pimeloyl-ACP ⇌ 8-Amino-7-oxononanoate + acyl carrier protein + CO2 | cytosol | 2.3.1.47 | 521097.5.peg.1465 | -
BTNCLi: biotin-carboxyl-carrier-protein:carbon-dioxide ligase (ADP-forming) | Holocarboxylase (biotin covalent bound to Lys residue of apoC) + ATP + Bicarbonate → ADP + Carboxybiotin-carboxyl-carrier protein + H+ + phosphate | cytosol | - | g.1959.peg.1121 and unknown genes and g.1959.peg.1773 | -
MALCOAMT: Malonyl-CoA methyltransferase BioC | S-Adenosyl-L-methionine + Malonyl-CoA → S-Adenosyl-L-homocysteine + Malonyl-CoA methyl ester | cytosol | 2.1.1.197 | - | -
MALCOACD: Malonyl-CoA condensation catalyzed by FabH | H+ + Malonyl-[acyl-carrier protein] + Malonyl-CoA methyl ester → 3-ketoglutaryl-ACP methyl ester + CO2 + CoA | cytosol | - | - | -
3OAACPR1: 3-ketoacyl-ACP-reductase (FabG) | 3-ketoglutaryl-ACP methyl ester + H+ + NADPH → 3-hydroxyglutaryl-ACP methyl ester + NADP+ | cytosol | - | - | -
3HACPR1: 3-hydroxyacyl-ACP-dehydratase (FabZ) | 3-hydroxyglutaryl-ACP methyl ester → Enoylglutaryl-ACP methyl ester + H2O | cytosol | - | - | -
EACPR1: Enoyl-ACP-reductase (FabI) | Enoylglutaryl-ACP methyl ester + H+ + NADPH → Glutaryl-ACP methyl ester + NADP+ | cytosol | - | - | -
GACPCD: Glutaryl-ACP condensation catalyzed by FabB or FabF | Glutaryl-ACP methyl ester + H+ + Malonyl-[acyl-carrier protein] → 3-ketopimeloyl-ACP methyl ester + acyl carrier protein + CO2 | cytosol | - | - | -
3OAACPR2: 3-ketoacyl-ACP-reductase (FabG) | 3-ketopimeloyl-ACP methyl ester + H+ + NADPH → 3-hydroxypimeloyl-ACP methyl ester + NADP+ | cytosol | - | - | -
3HACPR2: 3-hydroxyacyl-ACP-dehydratase (FabZ) | 3-hydroxypimeloyl-ACP methyl ester → Enoylpimeloyl-ACP methyl ester + H2O | cytosol | - | - | -
EACPR2: Enoyl-ACP-reductase (FabI) | Enoylpimeloyl-ACP methyl ester + H+ + NADPH → NADP+ + Pimeloyl-ACP methyl ester | cytosol | - | - | -
PMACPME: Cleavage of ester from pimeloyl-ACP methyl ester (BioH) | H2O + Pimeloyl-ACP methyl ester → H+ + methanol + Pimeloyl-ACP | cytosol | 3.1.1.85 | 521097.5.1493_4.peg | -

Genes: 521097.5.2139.peg, 521097.5.peg.1465, g.1959.peg.1121, g.1959.peg.1773, 521097.5.1389.peg, 521097.5.1669.peg, 521097.5.1493_4.peg